# Cardiolipin Biosynthesis CL(a-13:0/16:0/16:0/25:0) (SMP0314360)

Organism: Mus musculus
Category: Metabolite Pathway / Metabolic

## Summary
Cardiolipin (CL) is an important component of the inner mitochondrial membrane where it constitutes about 20% of the total lipid composition. It is essential for the optimal function of numerous enzymes that are involved in mitochondrial energy metabolism (Wikipedia). Cardiolipin biosynthesis occurs mainly in the mitochondria, but there also exists an alternative synthesis route for CDP-diacylglycerol that takes place in the endoplasmic reticulum. This second route may supplement this pathway. All membrane-localized enzymes are coloured dark green in the image. First, dihydroxyacetone phosphate (or glycerone phosphate) from glycolysis is used by the cytosolic enzyme glycerol-3-phosphate dehydrogenase [NAD(+)] to synthesize sn-glycerol 3-phosphate. Second, the mitochondrial outer membrane enzyme glycerol-3-phosphate acyltransferase esterifies an acyl-group to the sn-1 position of sn-glycerol 3-phosphate to form 1-acyl-sn-glycerol 3-phosphate (lysophosphatidic acid or LPA). Third, the enzyme 1-acyl-sn-glycerol-3-phosphate acyltransferase converts LPA into phosphatidic acid (PA or 1,2-diacyl-sn-glycerol 3-phosphate) by esterifying an acyl-group to the sn-2 position of the glycerol backbone. PA is then transferred to the inner mitochondrial membrane to continue cardiolipin synthesis. Fourth, magnesium-dependent phosphatidate cytidylyltransferase catalyzes the conversion of PA into CDP-diacylglycerol. Fifth, CDP-diacylglycerol--glycerol-3-phosphate 3-phosphatidyltransferase synthesizes phosphatidylglycerophosphate (PGP). Sixth, phosphatidylglycerophosphatase and protein-tyrosine phosphatase dephosphorylates PGP to form phosphatidylglycerol (PG). Last, cardiolipin synthase catalyzes the synthesis of cardiolipin by transferring a phosphatidyl group from a second CDP-diacylglycerol to PG. It requires a divalent metal cation cofactor.

## References
PMID 3027100, PMID 3755721, PMID 3015943, PMID 1721057, PMID 16682971, PMID 16141072